One subsystem of MycoTube_base (Unsaif/metabolic_modelling_advancements), a genome-scale metabolic model of an organism or community that the file does not name: 9 reactions and 12 genes.
The model file names no subsystems; reactions are grouped by the subsystem or pathway that their identifiers have in BiGG, VMH, KEGG or MetaCyc, so a group may be only a fragment of its pathway.

1. BMNMSHS
   Mycothiol (reduced) + Bimane => 2 H+ + Bimane conjugated mycothiol (mtb)  (cytosol)

2. Cys-1D-myo-inositol 2-deoxy-D-glucopyranoside synthase
   ATP + L-Cysteine + 1D-myo-inositol 2-deoxy-D-glucopyranoside => AMP + 2 H+ + Diphosphate + Cys-1D-myo-inositol 2-deoxy-D-glucopyranoside  (cytosol)
   Genes: NP_216646.1

3. CYTBD2
   2 H+ [cytosol] + Menaquinol 8 [cytosol] + 0.5 O2 [cytosol] => H2O [cytosol] + Menaquinone 8 [cytosol] + 2 H+ [extracellular space]
   Genes: NP_216136.1 and NP_216137.1 and NP_216138.1 and YP_177824.1

4. MYCTR
   Nicotinamide adenine dinucleotide phosphate + 2 Mycothiol (reduced) <=> H+ + Nicotinamide adenine dinucleotide phosphate - reduced + Mycothiol (oxidized - dimer)  (cytosol)
   Genes: YP_177910.1

5. MYCTR2
   Oxidized glutathione + 2 Mycothiol (reduced) <=> 2 Reduced glutathione + Mycothiol (oxidized - dimer)  (cytosol)
   Genes: YP_177910.1

6. Peroxidase (multiple substrates), EC 1.11.1.7
   Hydrogen peroxide + Methanol => Formaldehyde + 2 H2O  (cytosol)
   Genes: NP_216424.1

7. Aldehyde dehydrogenase  formaldehyde  NAD, EC 1.2.1.46
   Formaldehyde + H2O + Nicotinamide adenine dinucleotide => Formate + 2 H+ + Nicotinamide adenine dinucleotide - reduced  (cytosol)
   Genes: NP_214737.1 or NP_216411.1 or NP_216775.1 or NP_217561.1

8. FORMCOAL
   ATP + Coenzyme A + Formate => AMP + Formyl-CoA + Diphosphate  (cytosol)

9. Formyl coa hydrolase, EC 3.1.2.10
   Formyl-CoA + H2O => Coenzyme A + Formate + H+  (cytosol)
   Genes: NP_217121.1

Subsystem: Redox Metabolism